Glycolysis / Gluconeogenesis in Ligilactobacillus agilis
Subsystem of Lactobacillus agilis strain UMNLA1 (Tjmoutinho/Lactobacillus), a genome-scale metabolic model of Ligilactobacillus agilis. It holds 22 reactions and 30 genes.
The model file names no subsystems; reactions are grouped by the subsystem or pathway that their identifiers have in BiGG, VMH, KEGG or MetaCyc, so a group may be only a fragment of its pathway.

- ATP + Oxaloacetate -> ADP + CO2 + Phosphoenolpyruvate in the cytosol. ATP:oxaloacetate carboxy-lyase (transphosphorylating;phosphoenolpyruvate-forming) (EC 4.1.1.49), encoded by 1601_._14_._peg_._1996.
- Oxaloacetate + ITP <-> CO2 + Phosphoenolpyruvate + IDP in the cytosol. ITP:oxaloacetate carboxy-lyase (adding ITP; phosphoenolpyruvate-forming) (EC 4.1.1.32), encoded by 1601_._14_._peg_._1033.
- ATP + Pyruvate <-> ADP + Phosphoenolpyruvate + H+ in the cytosol. ATP:pyruvate 2-O-phosphotransferase (EC 2.7.1.40), encoded by 1601_._14_._peg_._1127.
- 2-Phospho-D-glycerate <-> H2O + Phosphoenolpyruvate in the cytosol. 2-phospho-D-glycerate hydro-lyase (phosphoenolpyruvate-forming) (EC 4.2.1.11), encoded by 1601_._14_._peg_._1229.
- H2O + Salicin-6P -> beta-D-Glucose 6-phosphate + Saligenin in the cytosol. Salicin 6-phosphate glucohydrolase (EC 3.2.1.86), encoded by (1601_._14_._peg_._1767 or 1601_._14_._peg_._1768 or 1601_._14_._peg_._1776 or 1601_._14_._peg_._936) or (1601_._14_._peg_._1767 or 1601_._14_._peg_._1768 or 1601_._14_._peg_._1776 or 1601_._14_._peg_._936).
- beta-D-Glucose 6-phosphate <-> D-fructose-6-phosphate in the cytosol. beta-D-Glucose 6-phosphate ketol-isomerase (EC 5.3.1.9), encoded by 1601_._14_._peg_._1208.
- ATP + beta-D-Glucose <-> ADP + H+ + beta-D-Glucose 6-phosphate in the cytosol. ATP:beta-D-glucose 6-phosphotransferase (EC 2.7.1.1, 2.7.1.2), encoded by 1601_._14_._peg_._1021.
- D-glucose-6-phosphate <-> beta-D-Glucose 6-phosphate in the cytosol. alpha-D-Glucose 6-phosphate ketol-isomerase (EC 5.1.3.15, 5.3.1.9), encoded by 1601_._14_._peg_._1208.
- NAD + Phosphate + Glyceraldehyde3-phosphate <-> NADH + H+ + 1,3-Bisphospho-D-glycerate in the cytosol. D-Glyceraldehyde-3-phosphate:NAD+ oxidoreductase(phosphorylating) (EC 1.2.1.12, 1.2.1.59), encoded by 1601_._14_._peg_._1232.
- ATP + 3-Phosphoglycerate <-> ADP + 1,3-Bisphospho-D-glycerate in the cytosol. ATP:3-phospho-D-glycerate 1-phosphotransferase (EC 2.7.2.3), encoded by 1601_._14_._peg_._1231.
- H+ + 1,3-Bisphospho-D-glycerate <-> DPG in the cytosol. 3-phospho-D-glycerate 1,2-phosphomutase (EC 5.4.2.1, 5.4.2.4), encoded by 1601_._14_._peg_._1246.
- Oxaloacetate + GTP -> CO2 + GDP + Phosphoenolpyruvate in the cytosol. GTP:oxaloacetate carboxy-lyase (adding GTP;phosphoenolpyruvate-forming) (EC 4.1.1.32), encoded by 1601_._14_._peg_._1033.
- NAD + L-Lactate <-> NADH + Pyruvate + H+ in the cytosol. (S)-Lactate:NAD+ oxidoreductase (EC 1.1.1.27), encoded by (1601_._14_._peg_._1480 or 1601_._14_._peg_._1894) or (1601_._14_._peg_._1480 or 1601_._14_._peg_._1894).
- Pyruvate + TPP + H+ -> CO2 + 2-Hydroxyethyl-ThPP in the cytosol. pyruvate:thiamin diphosphate acetaldehydetransferase (decarboxylating) (EC 1.2.4.1, 2.2.1.6, 4.1.1.1), encoded by 1601_._14_._peg_._1493 or (1601_._14_._peg_._1581 and 1601_._14_._peg_._1582).
- Lipoamide + 2-Hydroxyethyl-ThPP <-> TPP + S-Acetyldihydrolipoamide in the cytosol. 2-(alpha-Hydroxyethyl)thiamine diphosphate:lipoamide (EC 1.2.4.1), encoded by 1601_._14_._peg_._1581 and 1601_._14_._peg_._1582.
- Acetyl-CoA + Dihydrolipoamide <-> CoA + S-Acetyldihydrolipoamide in the cytosol. acetyl-CoA:enzyme N6-(dihydrolipoyl)lysine S-acetyltransferase (EC 2.3.1.12), encoded by 1601_._14_._peg_._1580.
- Glyceraldehyde3-phosphate <-> Glycerone-phosphate in the cytosol. D-glyceraldehyde-3-phosphate aldose-ketose-isomerase (EC 5.3.1.1), encoded by 1601_._14_._peg_._1230.
- H2O + Arbutin-6P -> Quinol + beta-D-Glucose 6-phosphate in the cytosol. Arbutin 6-phosphate glucohydrolase (EC 3.2.1.86), encoded by (1601_._14_._peg_._1767 or 1601_._14_._peg_._1768 or 1601_._14_._peg_._1776 or 1601_._14_._peg_._936) or (1601_._14_._peg_._1767 or 1601_._14_._peg_._1768 or 1601_._14_._peg_._1776 or 1601_._14_._peg_._936).
- 2-Phospho-D-glycerate <-> 3-Phosphoglycerate in the cytosol. 2-Phospho-D-glycerate 2,3-phosphomutase (EC 5.4.2.1, 5.4.2.11, 5.4.2.12), encoded by 1601_._14_._peg_._1344 or 1601_._14_._peg_._2144 or 1601_._14_._peg_._401 or 1601_._14_._peg_._412 or 1601_._14_._peg_._498.
- NAD + Ethanol <-> NADH + H+ + Acetaldehyde in the cytosol. Ethanol:NAD+ oxidoreductase (EC 1.1.1.1, 1.1.1.71), encoded by (1601_._14_._peg_._1689 or 1601_._14_._peg_._1756 or 1601_._14_._peg_._931) or (1601_._14_._peg_._1689 or 1601_._14_._peg_._1756 or 1601_._14_._peg_._931).
- Glucose-1-phosphate <-> D-glucose-6-phosphate in the cytosol. alpha-D-Glucose 1-phosphate 1,6-phosphomutase (EC 5.4.2.2, 5.4.2.5), encoded by 1601_._14_._peg_._1728.
- D-Glucose <-> beta-D-Glucose in the cytosol. D-glucose 1-epimerase (EC 5.1.3.3), encoded by 1601_._14_._peg_._407.

Genes: 1601_._14_._peg_._1996, 1601_._14_._peg_._1581, 1601_._14_._peg_._1582, 1601_._14_._peg_._1033, 1601_._14_._peg_._1127, 1601_._14_._peg_._1767, 1601_._14_._peg_._1768, 1601_._14_._peg_._1776, 1601_._14_._peg_._936, 1601_._14_._peg_._1232, 1601_._14_._peg_._1208, 1601_._14_._peg_._1480, 1601_._14_._peg_._1894, 1601_._14_._peg_._1230, 1601_._14_._peg_._1580, 1601_._14_._peg_._1021, 1601_._14_._peg_._1231, 1601_._14_._peg_._1344, 1601_._14_._peg_._2144, 1601_._14_._peg_._401, 1601_._14_._peg_._412, 1601_._14_._peg_._498, 1601_._14_._peg_._1689, 1601_._14_._peg_._1756, 1601_._14_._peg_._931, 1601_._14_._peg_._1493, 1601_._14_._peg_._1229, 1601_._14_._peg_._1246, 1601_._14_._peg_._1728, 1601_._14_._peg_._407